Cardiolipin Biosynthesis CL(20:2(11Z,14Z)/18:4(6Z,9Z,12Z,15Z)/18:1(9Z)/16:0) (SMP0326014)

Organism: Mus musculus
Category: Metabolite Pathway / Metabolic

Summary
Cardiolipin (CL) is an important component of the inner mitochondrial membrane where it constitutes about 20% of the total lipid composition. It is essential for the optimal function of numerous enzymes that are involved in mitochondrial energy metabolism (Wikipedia). Cardiolipin biosynthesis occurs mainly in the mitochondria, but there also exists an alternative synthesis route for CDP-diacylglycerol that takes place in the endoplasmic reticulum. This second route may supplement this pathway. All membrane-localized enzymes are coloured dark green in the image. First, dihydroxyacetone phosphate (or glycerone phosphate) from glycolysis is used by the cytosolic enzyme glycerol-3-phosphate dehydrogenase [NAD(+)] to synthesize sn-glycerol 3-phosphate. Second, the mitochondrial outer membrane enzyme glycerol-3-phosphate acyltransferase esterifies an acyl-group to the sn-1 position of sn-glycerol 3-phosphate to form 1-acyl-sn-glycerol 3-phosphate (lysophosphatidic acid or LPA). Third, the enzyme 1-acyl-sn-glycerol-3-phosphate acyltransferase converts LPA into phosphatidic acid (PA or 1,2-diacyl-sn-glycerol 3-phosphate) by esterifying an acyl-group to the sn-2 position of the glycerol backbone. PA is then transferred to the inner mitochondrial membrane to continue cardiolipin synthesis. Fourth, magnesium-dependent phosphatidate cytidylyltransferase catalyzes the conversion of PA into CDP-diacylglycerol. Fifth, CDP-diacylglycerol--glycerol-3-phosphate 3-phosphatidyltransferase synthesizes phosphatidylglycerophosphate (PGP). Sixth, phosphatidylglycerophosphatase and protein-tyrosine phosphatase dephosphorylates PGP to form phosphatidylglycerol (PG). Last, cardiolipin synthase catalyzes the synthesis of cardiolipin by transferring a phosphatidyl group from a second CDP-diacylglycerol to PG. It requires a divalent metal cation cofactor.

Proteins
Glycerol-3-phosphate dehydrogenase [NAD(+)], cytoplasmic (Gpd1, P13707); Glycerol-3-phosphate dehydrogenase [NAD(+)], cytoplasmic (Gpd1, Q5DTS5); 1-Acyl-sn-glycerol-3-phosphate acyltransferase epsilon (Agpat5, Q9D1E8); 1-acyl-sn-glycerol-3-phosphate acyltransferase epsilon (Agpat5, Q8CGN6); Phosphatidate cytidylyltransferase 2 (Cds2, Q99L43); Phosphatidate cytidylyltransferase 2 (Cds2, Q6NSU1); CDP-diacylglycerol--glycerol-3-phosphate 3-phosphatidyltransferase, mitochondrial (Pgs1, Q8BHF7); CDP-diacylglycerol--glycerol-3-phosphate 3-phosphatidyltransferase, mitochondrial (Pgs1, Q8R4R7); Phosphatidylglycerophosphatase and protein-tyrosine phosphatase 1 (Ptpmt1, Q66GT5); Phosphatidylglycerophosphatase and protein-tyrosine phosphatase 1 (Ptpmt1, Q9D622); Glycerol-3-phosphate acyltransferase; Cardiolipin synthase

Genes in the diagram
Gpam, Crls1

Metabolites
CDP-DG(18:1(9Z)/16:0); Coenzyme A; Cytidine monophosphate; Cytidine triphosphate; Dihydroxyacetone phosphate; Eicosadienoyl-CoA; Glycerol 3-phosphate; Hydrogen Ion; LysoPA(20:2(11Z,14Z)/0:0); NAD; NADH; PA(20:2(11Z,14Z)/18:4(6Z,9Z,12Z,15Z)); PG(16:0/16:0); Phosphate; Pyrophosphate; Stearidonoyl-CoA; Water

Reactions among these elements
1. Dihydroxyacetone phosphate + NADH => Glycerol 3-phosphate + NAD; catalysed by Glycerol-3-phosphate dehydrogenase [NAD(+)], cytoplasmic (Gpd1)
2. Eicosadienoyl-CoA + Glycerol 3-phosphate => Coenzyme A + LysoPA(20:2(11Z,14Z)/0:0); catalysed by Glycerol-3-phosphate acyltransferase (Gpam)

References
PMID 3027100, PMID 3755721, PMID 3015943, PMID 1721057, PMID 16682971, PMID 16141072